One subsystem of AGORA2 Escherichia coli 99 0678, a genome-scale metabolic model of Escherichia coli 99 0678, version 2.01: 3 reactions and 1 gene.

reaction | equation | compartment | EC | gene rule | PMID
3-fluorocyclohexadiene-cis,cis-1,2-diol-1-carboxylate:NAD+oxidoreductase (decarboxylating) | 3-Fluorocyclohexadiene-cis,cis-1,2-diol-1-carboxylate + NAD+ → 3-Fluorocatechol + CO2 + NADH | cytosol | - | WP_000347633.1 | -
4-fluorocyclohexadiene-cis,cis-1,2-diol-1-carboxylate:NAD+oxidoreductase (decarboxylating) | 4-Fluorocyclohexadiene-cis,cis-1,2-diol-1-carboxylate + NAD+ ⇌ 4-Fluorocatechol + CO2 + NADH | cytosol | - | WP_000347633.1 | -
5-Fluorocyclohexadiene-cis,cis-1,2-diol-1-carboxylate:NAD+oxidoreductase (decarboxylating) | 5-Fluorocyclohexadiene-cis,cis-1,2-diol-1-carboxylate + NAD+ ⇌ 4-Fluorocatechol + CO2 + NADH | cytosol | - | WP_000347633.1 | -

Subsystem: Fluorobenzoate degradation